One subsystem of 1285191.0 (lanl/friendlyNets), a genome-scale metabolic model of Desulfolucanica intricata: 55 reactions and 34 genes.
The model file names no subsystems; reactions are grouped by the subsystem or pathway that their identifiers have in BiGG, VMH, KEGG or MetaCyc, so a group may be only a fragment of its pathway.

1. XTP pyrophosphohydrolase, EC 3.6.1.-, 3.6.1.19, 3.6.1.66
   XTP + H2O => XMP + PPi + 2 H+  (cytosol)
   Genes: WP_066639180.1

2. Xanthosine-5'-phosphate:L-glutamine amido-ligase (AMP-forming), EC 6.3.5.2
   H2O + ATP + L-Glutamine + XMP => PPi + AMP + L-Glutamate + 3 H+ + GMP  (cytosol)
   Genes: WP_066637190.1 or WP_066637190.1

3. Guanosine 5'-monophosphate phosphohydrolase, EC 3.1.3.5
   GMP + H2O => Guanosine + Phosphate  (cytosol)
   Genes: WP_066635674.1 or WP_082788921.1

4. ATP:GMP phosphotransferase, EC 2.7.4.8
   ATP + H+ + GMP <=> ADP + GDP  (cytosol)
   Genes: WP_066638770.1

5. Xanthosine 5'-phosphate phosphohydrolase, EC 3.1.3.5
   H2O + XMP => Xanthosine + Phosphate  (cytosol)
   Genes: WP_066635674.1 or WP_082788921.1

6. IMP:NAD+ oxidoreductase, EC 1.1.1.205
   H2O + NAD + IMP <=> NADH + H+ + XMP  (cytosol)
   Genes: WP_066635475.1

7. guanosine-3',5'-bis(diphosphate) 3'-diphosphohydrolase, EC 3.1.7.2
   Guanosine 3',5'-bis(diphosphate) + H2O => GDP + PPi  (cytosol)
   Genes: WP_066637836.1

8. ATP:AMP phosphotransferase, EC 2.7.4.3
   ATP + AMP + H+ <=> 2 ADP  (cytosol)
   Genes: WP_066639901.1

9. Adenine aminohydrolase, EC 3.5.4.2
   Adenine + H2O + H+ => NH3 + HYXN  (cytosol)
   Genes: WP_066632753.1 or WP_066632674.1

10. IMP:diphosphate phospho-D-ribosyltransferase, EC 2.4.2.8
   PRPP + HYXN => IMP + PPi + H+  (cytosol)
   Genes: WP_066637193.1

11. IMP:L-aspartate ligase (GDP-forming), EC 6.3.4.4
   GTP + L-Aspartate + IMP => Phosphate + GDP + 2 H+ + Adenylosuccinate  (cytosol)
   Genes: WP_066634137.1

12. N6-(1,2-dicarboxyethyl)AMP AMP-lyase (fumarate-forming), EC 4.3.2.2
   Adenylosuccinate <=> Fumarate + AMP  (cytosol)
   Genes: WP_066637180.1 or WP_066637180.1

13. 1-(5'-Phosphoribosyl)-5-amino-4-(N-succinocarboxamide)-imidazole AMP-lyase, EC 4.3.2.2
   SAICAR <=> H+ + Fumarate + AICAR  (cytosol)
   Genes: WP_066637180.1

14. 1-(5'-Phosphoribosyl)-5-amino-4-imidazolecarboxamide:pyrophosphate phosphoribosyltransferase, EC 2.4.2.7
   AICAR + PPi + H+ <=> 5-Amino-4-imidazolecarboxyamide + PRPP  (cytosol)
   Genes: WP_066637839.1

15. AMP:diphosphate phospho-D-ribosyltransferase, EC 2.4.2.7, 2.4.2.8
   PRPP + Adenine => PPi + AMP + H+  (cytosol)
   Genes: WP_066637839.1

16. 5-phosphoribosylamine:diphosphate phospho-alpha-D-ribosyltransferase (glutamate-amidating), EC 2.4.2.14
   H2O + L-Glutamine + PRPP => 5-Phosphoribosylamine + PPi + L-Glutamate + H+  (cytosol)
   Genes: WP_066637175.1

17. 5-Phospho-D-ribosylamine:glycine ligase (ADP-forming), EC 6.3.4.13
   ATP + Glycine + 5-Phosphoribosylamine => ADP + Phosphate + H+ + GAR  (cytosol)
   Genes: WP_066637164.1

18. 10-Formyltetrahydrofolate:5'-phosphoribosylglycinamide formyltransferase, EC 2.1.2.2
   10-Formyltetrahydrofolate + GAR <=> H+ + Tetrahydrofolate + N-Formyl-GAR  (cytosol)
   Genes: WP_066637170.1

19. 10-Formyltetrahydrofolate:5'-phosphoribosyl-5-amino-4-imidazolecarboxamide formyltransferase, EC 2.1.2.3
   10-Formyltetrahydrofolate + AICAR <=> Tetrahydrofolate + FAICAR  (cytosol)
   Genes: WP_066637167.1

20. IMP 1,2-hydrolase (decyclizing), EC 2.1.2.3, 3.5.4.10
   H2O + IMP <=> FAICAR  (cytosol)
   Genes: WP_066637167.1

21. 5'-Phosphoribosylformylglycinamide:L-glutamine amido-ligase (ADP-forming), EC 6.3.5.3
   H2O + ATP + L-Glutamine + N-Formyl-GAR => ADP + Phosphate + L-Glutamate + H+ + 5'-Phosphoribosylformylglycinamidine  (cytosol)
   Genes: WP_066638900.1 and WP_066638898.1 and WP_066638900.1

22. 2-(Formamido)-N1-(5-phosphoribosyl)acetamidine cyclo-ligase (ADP-forming), EC 6.3.3.1
   5'-Phosphoribosylformylglycinamidine + ATP => AIR + ADP + Phosphate + H+  (cytosol)
   Genes: WP_066637173.1

23. GMP:diphosphate 5-phospho-alpha-D-ribosyltransferase, EC 2.4.2.22, 2.4.2.7, 2.4.2.8
   Guanine + PRPP => PPi + H+ + GMP  (cytosol)
   Genes: WP_066637193.1

24. Inosine 5'-monophosphate phosphohydrolase, EC 3.1.3.5, 3.1.3.99
   H2O + IMP => Inosine + Phosphate  (cytosol)
   Genes: WP_082788921.1 or WP_066635674.1

25. hypoxanthine:NAD+ oxidoreductase, EC 1.17.1.4
   H2O + NAD + HYXN <=> XAN + NADH + H+  (cytosol)
   Genes: WP_066633485.1 or WP_066633485.1

26. xanthine:NAD+ oxidoreductase, EC 1.1.1.204, 1.17.1.4
   H2O + NAD + XAN => Urate + NADH + H+  (cytosol)
   Genes: WP_066633485.1 and WP_066633485.1

27. 2'-Deoxyguanosine 5'-triphosphate:oxydized-thioredoxin 2'-oxidoreductase, EC 1.17.4.2
   GTP + trdrd => H2O + dGTP + trdox  (cytosol)
   Genes: WP_066634826.1

28. dGTP:pyruvate 2-O-phosphotransferase, EC 2.7.1.40
   dGTP + Pyruvate <=> dGDP + Phosphoenolpyruvate + H+  (cytosol)
   Genes: WP_066637036.1

29. dATP:pyruvate 2-O-phosphotransferase, EC 2.7.1.40
   Pyruvate + dATP <=> Phosphoenolpyruvate + H+ + dADP  (cytosol)
   Genes: WP_066637036.1

30. ATP:dAMP phosphotransferase, EC 2.7.4.11, 2.7.4.3
   dAMP + ATP + H+ <=> ADP + dADP  (cytosol)
   Genes: WP_066639901.1

31. ATP:dADP phosphotransferase, EC 2.7.4.6
   ATP + dADP <=> ADP + dATP  (cytosol)
   Genes: WP_066634338.1

32. ATP:(d)GMP phosphotransferase, EC 2.7.4.12, 2.7.4.8
   ATP + H+ + dGMP <=> ADP + dGDP  (cytosol)
   Genes: WP_066638770.1

33. ATP:dGDP phosphotransferase, EC 2.7.4.6
   ATP + dGDP <=> ADP + dGTP  (cytosol)
   Genes: WP_066634338.1

34. 2'-Deoxyguanosine 5'-triphosphate diphosphohydrolase, EC 3.6.1.-, 3.6.1.19
   H2O + dGTP => PPi + 2 H+ + dGMP  (cytosol)
   Genes: WP_066634310.1

35. 2'-Deoxyguanosine 5'-monophosphate phosphohydrolase, EC 3.1.3.5
   dGMP + H2O => Deoxyguanosine + Phosphate  (cytosol)
   Genes: WP_082788921.1 or WP_066635674.1

36. ATP:GDP phosphotransferase, EC 2.7.4.6
   ATP + GDP <=> ADP + GTP  (cytosol)
   Genes: WP_066634338.1

37. Adenosine 5'-monophosphate phosphohydrolase, EC 3.1.3.5
   H2O + AMP => Adenosine + Phosphate  (cytosol)
   Genes: WP_066635674.1

38. ATP:adenosine 5'-phosphotransferase, EC 2.7.1.20, 2.7.1.74
   ATP + Adenosine => ADP + AMP + H+  (cytosol)

39. 5-carboxyamino-1-(5-phospho-D-ribosyl)imidazole carboxymutase, EC 5.4.99.18
   5-phosphoribosyl-5-carboxyaminoimidazole <=> 5'-Phosphoribosyl-4-carboxy-5-aminoimidazole  (cytosol)
   Genes: WP_066637183.1

40. 1-(5-Phosphoribosyl)-5-amino-4-carboxyimidazole:L-aspartate ligase (ADP-forming), EC 6.3.2.6
   5'-Phosphoribosyl-4-carboxy-5-aminoimidazole + ATP + L-Aspartate => SAICAR + ADP + Phosphate + H+  (cytosol)
   Genes: WP_066636293.1 or WP_066637177.1

41. ATP:IDP phosphotransferase, EC 2.7.4.6
   IDP + ATP <=> ADP + ITP  (cytosol)
   Genes: WP_066634338.1

42. Inosine 5'-triphosphate pyrophosphohydrolase, EC 3.6.1.-, 3.6.1.19, 3.6.1.8
   ITP + H2O => PPi + 2 H+ + IMP  (cytosol)
   Genes: WP_066639180.1

43. ADPribose ribophosphohydrolase, EC 3.6.1.-, 3.6.1.13, 3.6.1.21
   ADPribose + H2O => AMP + 2 H+ + ribose-5-phosphate  (cytosol)
   Genes: WP_066635522.1

44. ATP:sulfate adenylyltransferase, EC 2.7.7.4
   Sulfate + ATP => PPi + APS  (cytosol)
   Genes: WP_066634559.1

45. ATP:adenylylsulfate 3'-phosphotransferase, EC 2.7.1.25
   APS + ATP => 3-phosphoadenylylsulfate + ADP + H+  (cytosol)
   Genes: WP_066632834.1

46. GTP:pyruvate 2-O-phosphotransferase, EC 2.7.1.40
   Pyruvate + GTP => GDP + Phosphoenolpyruvate + H+  (cytosol)
   Genes: WP_066637036.1

47. ATP:GTP 3'-diphosphotransferase, EC 2.7.6.5
   ATP + GTP => Guanosine 5'-triphosphate,3'-diphosphate + AMP + 2 H+  (cytosol)
   Genes: WP_066637836.1

48. GTP phosphohydrolase (vesicle-releasing), EC 3.6.1.15, 3.6.1.5, 3.6.5.1
   H2O + GTP => Phosphate + GDP + H+  (cytosol)
   Genes: WP_066638732.1

49. 2'-Deoxyadenosine 5'-monophosphate phosphohydrolase, EC 3.1.3.5
   H2O + dAMP => Deoxyadenosine + Phosphate  (cytosol)
   Genes: WP_066635674.1 or WP_082788921.1

50. GTP diphosphohydrolase (diphosphate-forming), EC 3.6.1.19, 3.6.1.8
   H2O + GTP => PPi + 2 H+ + GMP  (cytosol)
   Genes: WP_066634310.1

51. 2'-Deoxyguanosine 5'-diphosphate:oxidized-thioredoxin 2'-oxidoreductase, EC 1.17.4.1
   GDP + trdrd => H2O + dGDP + trdox  (cytosol)
   Genes: WP_066637731.1

52. ATP diphosphohydrolase (diphosphate-forming), EC 3.6.1.8
   H2O + ATP => PPi + AMP + 2 H+  (cytosol)
   Genes: WP_066634310.1

53. 2'-Deoxyinosine-5'-triphosphate pyrophosphohydrolase, EC 3.6.1.-, 3.6.1.19
   dITP + H2O => dIMP + PPi + 2 H+  (cytosol)
   Genes: WP_066639180.1

54. 2'-Deoxyadenosine 5'-triphosphate:oxydized-thioredoxin 2'-oxidoreductase, EC 1.17.4.2
   ATP + trdrd => H2O + dATP + trdox  (cytosol)
   Genes: WP_066634826.1

55. rxn04457
   5-Hydroxy-2-oxo-4-ureido-2,5-dihydro-1H-imidazole-5-carboxylate => (R)-Allantoin + CO2  (cytosol)

Genes: WP_066637193.1, WP_066637180.1, WP_066637839.1, WP_066633485.1, WP_066639180.1, WP_066632834.1, WP_066637836.1, WP_066639901.1, WP_066632753.1, WP_066632674.1, WP_066635674.1, WP_082788921.1, WP_066637036.1, WP_066637190.1, WP_066634826.1, WP_066637175.1, WP_066634338.1, WP_066634137.1, WP_066638770.1, WP_066636293.1, WP_066637177.1, WP_066637167.1, WP_066637183.1, WP_066635522.1, WP_066637164.1, WP_066634559.1, WP_066637173.1, WP_066635475.1, WP_066638732.1, WP_066634310.1, WP_066638900.1, WP_066638898.1, WP_066637731.1, WP_066637170.1

Subsystem: Purine metabolism